dTDP-sibirosamine biosynthesis in an organism or community that the file does not name
Subsystem of GCA_025147325.1 (dienerlab/2026_strain_course), a genome-scale metabolic model of an organism or community that the file does not name. It holds 3 reactions and 3 genes.

- Glucose-1-phosphate + TTP <-> PPi + dTDPglucose in the cytosol. dTTP:alpha-D-glucose-1-phosphate thymidylyltransferase (EC 2.7.7.24), encoded by CP102262_1_3297.
- dTDPglucose -> H2O + dTDP-4-oxo-6-deoxy-D-glucose in the cytosol. dTDPglucose 4,6-hydro-lyase (EC 4.2.1.46), encoded by CP102262_1_3296.
- dTDP-4-oxo-6-deoxy-D-glucose <-> dTDP-4-oxo-L-rhamnose in the cytosol. dTDP-4-dehydro-6-deoxy-D-glucose 3,5-epimerase (EC 5.1.3.13), encoded by CP102262_1_2314.